One subsystem of Path2Models BMID000000142109, a genome-scale metabolic model of Bordetella pertussis (strain ATCC 9797 / DSM 5571 / NCTC 10739 / 18323): 11 reactions and 8 genes.
The model assigns no subsystems; reactions are grouped by the KEGG pathway of their KEGG reaction, so a group may be only a fragment of its pathway. Arrows are two-way because the pipeline did not curate directions.

1. UDP-N-acetylmuramoyl-L-alanine:D-glutamate ligase(ADP-forming), EC 6.3.2.9
   H(+) + ADP + phosphate + UDP-N-acetylmuramoyl-L-alanyl-D-glutamate(4-) <-> UDP-N-acetylmuramoyl-L-alaninate(3-) + ATP + D-glutamate  (intracellular)
   Genes: BN118_3147

2. UDP-N-acetylmuramate:L-alanine ligase (ADP-forming), EC 6.3.2.8
   H(+) + UDP-N-acetylmuramoyl-L-alaninate(3-) + ADP + phosphate <-> ATP + L-alanine zwitterion + UDP-N-acetyl-alpha-D-muramate  (intracellular)
   Genes: BN118_3144

3. UDP-N-acetylmuramate:NADP+ oxidoreductase, EC 1.1.1.158
   H(+) + NADH(2-) + UDP-N-acetyl-3-O-(1-carboxylatovinyl)-alpha-D-glucosamine <-> UDP-N-acetyl-alpha-D-muramate + NAD(+)  (intracellular)
   Genes: BN118_1516

4. UDP-N-acetylmuramate:NADP+ oxidoreductase, EC 1.1.1.158
   H(+) + UDP-N-acetyl-3-O-(1-carboxylatovinyl)-alpha-D-glucosamine + NADPH <-> NADP(+) + UDP-N-acetyl-alpha-D-muramate  (intracellular)
   Genes: BN118_1516

5. D-alanine:D-alanine ligase (ADP-forming), EC 6.3.2.4
   H(+) + D-alanyl-D-alanine + ADP + phosphate <-> 2 D-alanine zwitterion + ATP  (intracellular)
   Genes: BN118_3143

6. undecaprenyl-diphosphate phosphohydrolase, EC 3.6.1.27
   H2O + Undecaprenyl diphosphate <-> H(+) + ditrans,octacis-undecaprenyl phosphate + phosphate  (intracellular)
   Genes: BN118_0903

7. UDPMurAc(oyl-L-Ala-D-gamma-Glu-L-Lys-D-Ala-D-Ala):undecaprenyl-phosphate phospho-N-acetylmuramoyl-pentapeptide-transferase, EC 2.7.8.13
   undecaprenyldiphosphonato-N-acetylmuramoyl-L-alanyl-D-gamma-glutamyl-L-lysyl-D-alanyl-D-alanine + UMP(2-) <-> UDP-N-acetyl-alpha-D-muramoyl-L-alanyl-gamma-D-glutamyl-L-lysyl-D-alanyl-D-alanine + ditrans,octacis-undecaprenyl phosphate  (intracellular)
   Genes: BN118_3148

8. UDP-N-acetylmuramoyl-L-alanyl-gamma-D-glutamyl-meso-2,6-diaminopimeloyl-D-alanyl-D-alanine:undecaprenyl-phosphate phospho-N-acetylmuramoyl-pentapeptide-transferase, EC 2.7.8.13
   UDP-N-acetylmuramoyl-L-alanyl-D-glutamyl-6-carboxy-L-lysyl-D-alanyl-D-alanine + ditrans,octacis-undecaprenyl phosphate <-> N-acetylmuramoyl-L-alanyl-D-glutamyl-meso-2,6-diaminopimelyl-D-alanyl-D-alanine-diphosphoundecaprenol + UMP(2-)  (intracellular)
   Genes: BN118_3148

9. UDP-N-acetyl-D-glucosamine:undecaprenyl-diphospho-N-acetylmuramoyl-L-alanyl-gamma-D-glutamyl-meso-2,6-diaminopimeloyl-D-alanyl-D-alanine 4-beta-N-acetylglucosaminlytransferase, EC 2.4.1.227
   H(+) + N-acetylmuramoyl-L-alanyl-D-glutamyl-meso-2,6-diaminopimelyl-D-alanyl-D-alanine-diphosphoundecaprenyl-N-acetylglucosamine + UDP <-> N-acetylmuramoyl-L-alanyl-D-glutamyl-meso-2,6-diaminopimelyl-D-alanyl-D-alanine-diphosphoundecaprenol + UDP-N-acetyl-alpha-D-glucosamine(2-)  (intracellular)
   Genes: BN118_3145

10. Phosphoenolpyruvate:UDP-N-acetyl-D-glucosamine 1-carboxyvinyl-transferase, EC 2.5.1.7
   UDP-N-acetyl-alpha-D-glucosamine(2-) + phosphoenolpyruvate <-> UDP-N-acetyl-3-O-(1-carboxylatovinyl)-alpha-D-glucosamine + phosphate  (intracellular)
   Genes: BN118_3563

11. UDP-N-acetyl-D-glucosamine:N-acetyl-alpha-D-muramyl(oyl-L-Ala-gamma-D-Glu-L-Lys-D-Ala-D-Ala)-diphosphoundecaprenol 4-beta-N-acetylglucosaminlytransferase, EC 2.4.1.227
   H(+) + undecaprenyldiphosphonato-N-acetyl-(N-acetylglucosaminyl)muramoyl-L-alanyl-gamma-D-glutamyl-L-lysyl-D-alanyl-D-alanine + UDP <-> undecaprenyldiphosphonato-N-acetylmuramoyl-L-alanyl-D-gamma-glutamyl-L-lysyl-D-alanyl-D-alanine + UDP-N-acetyl-alpha-D-glucosamine(2-)  (intracellular)
   Genes: BN118_3145

Subsystem: Peptidoglycan biosynthesis